Glutathione metabolism in Staphylococcus aureus subsp aureus 06BA18369
Subsystem of AGORA2 Staphylococcus aureus subsp aureus 06BA18369, a genome-scale metabolic model of Staphylococcus aureus subsp aureus 06BA18369, version 2.01. It holds 6 reactions and 3 genes.

reaction | equation | compartment | EC | gene rule | PMID
(5-Glutamyl)-peptide:amino-acid 5-glutamyltransferase | L-3-Cyanoalanine + L-glutamate + H+ <=> gamma-Glutamyl-beta-cyanoalanine + H2O | cytosol | 2.3.2.2 | B318_RS0101320 | -
(5-Glutamyl)-peptide:amino-acid 5-glutamyltransferase | L-3-Cyanoalanine + L-glutamate + 2 H+ => gamma-Glutamyl-3-aminopropiononitrile + CO2 + H2O | cytosol | 2.3.2.2 | B318_RS0101320 | -
Alanyl Aminopeptidase (Cys-Gly) | L-cysteinylglycine + H2O => L-cysteine + Glycine | cytosol | 3.4.11.1, 3.4.11.2, 3.4.11.23, 3.4.13.-, 3.4.13.18 | B318_RS0110230 or B318_RS0108295 | -
Gamma-Glutamylcysteine Synthetase | ATP + L-cysteine + L-glutamate => ADP + gamma-L-Glutamyl-L-cysteine + H+ + phosphate | cytosol | 6.3.2.2 | - | -
Glutathione Synthetase | ATP + gamma-L-Glutamyl-L-cysteine + Glycine => ADP + Reduced glutathione + H+ + phosphate | cytosol | 6.3.2.3 | - | -
Gamma-glutamyltransferase | L-cysteinylglycine + L-glutamate => Reduced glutathione + H2O | cytosol | 2.3.2.2 | B318_RS0101320 | -

Genes: B318_RS0101320, B318_RS0110230, B318_RS0108295